AGORA2 Salmonella enterica subsp enterica serovar Enteritidis str SE8a: Bile acid metabolism
Organism: Salmonella enterica subsp enterica serovar Enteritidis str SE8a
3 reactions and 2 genes.

- Glycodeoxycholic Acid + H2O => deoxycholic acid + Glycine + H+ in the periplasm. Glycodeoxycholate hydrolysis by bile salt hydrolase (EC 3.5.1.24), periplasmatic, no gene assigned.
- 3alpha,7alpha,12alpha,24-Tetrahydroxy-5beta-cholestanoyl-CoA + NAD+ <=> 3alpha,7alpha,12alpha-trihydroxy-24-oxo-5beta-cholestan-26-oyl-CoA(4-) + H+ + NADH in the cytosol. rxn03289, encoded by SEE8A_RS36035 or SEE8A_RS41245.
- H2O + Taurodeoxycholic acid => deoxycholic acid + Taurine in the periplasm. Taurodeoxycholate hydrolysis by bile salt hydrolase (EC 3.5.1.24), periplasmatic, no gene assigned.

Genes: SEE8A_RS36035, SEE8A_RS41245